A KEGG organism pathway
Organism: Xanthomonas sp. CFBP 8445 (Prokaryotes > Bacteria > other Gammaproteobacteria > Xanthomonas)
The steps and any description are KEGG's general ones. This genome's genes are matched to them by orthology.
Only part of this genome's gene assignments is listed here.

## Interactions and regulation (reference wiring, genes placed by orthology)
- lpxA activates KDO2-lipid A.

## Genes
- lpxA (NUG21_07185): UDP-N-acetylglucosamine acyltransferase [K00677; EC 2.3.1.129]

This pathway is Cationic antimicrobial peptide (CAMP) resistance - Xanthomonas sp. CFBP 8445.
KEGG pathway xab01503
Class: Human Diseases > Drug resistance: antimicrobial
